Ascorbate and aldarate metabolism in an organism or community that the file does not name
Subsystem of 1496.16375.PATRIC.KEGGprot.bhi (csbl/cdifficile_diet_interactions), a genome-scale metabolic model of an organism or community that the file does not name. It holds 5 reactions and 15 genes.
The model file names no subsystems; reactions are grouped by the subsystem or pathway that their identifiers have in BiGG, VMH, KEGG or MetaCyc, so a group may be only a fragment of its pathway.
Identifiers like cdf:CD630_36300 are KEGG genes, often of other species, which seem to stand in for this genome's matching genes.

- L-Ascorbate + Protein N-pros-phosphohistidine <-> L-Ascorbate 6-phosphate + Protein histidine in the cytosol. rxn07486 (EC 2.7.1.69), encoded by cdf:CD630_36300 or bcir:C2I06_15950 or cdc:CD196_2392 or stb:SGPB_1907 or cdf:CD630_25550 or dpm:FNV33_02195 or blh:BaLi_c05120 or cdf:CD630_36290 or pih:UB51_09680 or crn:CAR_c15250 or jpo:G7058_03720.
- L-Galactose + NAD <-> L-Galactono-1,4-lactone + NADH + H+ in the cytosol. L-Galactose:Nad+ 1-Oxidoreductase (EC 1.1.1.122, 1.1.1.316), encoded by rxy:Rxyl_3006 or pbk:Back11_08380.
- 5-Dehydro-4-deoxy-D-glucarate <-> Tartronate semialdehyde + Pyruvate in the cytosol. 5-Dehydro-4-deoxy-D-glucarate tartronate-semialdehyde-lyase (EC 4.1.2.20), encoded by cdc:CD196_1881.
- Pyruvate + Tartronate semialdehyde <-> 2-Dehydro-3-deoxy-D-glucarate in the cytosol. rxn02346 (EC 4.1.2.20), encoded by cdc:CD196_1881.
- Glucurone + 2 H2O + NAD <-> D-Glucarate + NADH + 3 H+ in the cytosol. D-Glucuronolactone:NAD+ oxidoreductase (EC 1.2.1.3), encoded by cdf:CD630_22060.

Genes: cdf:CD630_36300, bcir:C2I06_15950, cdc:CD196_2392, stb:SGPB_1907, cdf:CD630_25550, dpm:FNV33_02195, blh:BaLi_c05120, cdf:CD630_36290, pih:UB51_09680, crn:CAR_c15250, jpo:G7058_03720, rxy:Rxyl_3006, pbk:Back11_08380, cdc:CD196_1881, cdf:CD630_22060